1241616.6 (emmamglass/PATHGENN): Tryptophan metabolism
Organism: Staphylococcus aureus subsp. aureus DSM 20231
11 reactions and 14 genes.
The model file names no subsystems; reactions are grouped by the subsystem or pathway that their identifiers have in BiGG, VMH, KEGG or MetaCyc, so a group may be only a fragment of its pathway.
Identifiers like sau:SA1170 are KEGG genes, often of other species, which seem to stand in for this genome's matching genes.

reaction | equation | compartment | EC | gene rule | PMID
Hydorogen-peroxide:hydrogen-peroxide oxidoreductase | 2 3-Hydroxyanthranilate + 4 O2 => 2 O2- + Cinnavalininate + 2 H2O2 + 2 H+ | cytosol | 1.11.1.21, 1.11.1.6 | sau:SA1170 or rsa:RSal33209_0845 | -
5-Hydroxyindoleacetaldehyde:NAD+ oxidoreductase | 5-Hydroxyindoleacetaldehyde + H2O + NAD <=> 5-Hydroxyindoleacetate + NADH + 2 H+ | cytosol | 1.2.1.3 | sau:SA1924 or sac:SACOL0154 or sam:MW1861 | -
Acetyl-CoA:aralkylamine N-acetyltransferase | Serotonin + Acetyl-CoA => N-Acetylserotonin + CoA + H+ | cytosol | 2.3.1.87 | dto:TOL2_C19160 | -
2-Aminomuconate Aminohydrolase | o-Aminomuconate + H2O => 4-Oxalocrotonate + NH3 | cytosol | 3.5.99.5 | mmai:sS8_3505 | -
Indole Acetamide Hydrolase | Indole-3-acetamide + H2O => NH3 + Indoleacetate | cytosol | 3.5.1.4 | sam:MW2588 or vei:Veis_0353 or lagg:B0E33_10030 | -
Indole-3-acetaldehyde:NAD+ oxidoreductase | Indoleacetaldehyde + H2O + NAD <=> Indoleacetate + NADH + 2 H+ | cytosol | 1.2.1.3 | sau:SA1924 or sac:SACOL0154 or sam:MW1861 | -
2-Oxoadipate Dehydrogenase Complex | 2-Oxoadipate + NAD + CoA <=> Glutaryl-CoA + NADH + CO2 | cytosol | 1.2.4.2, 1.8.1.4, 2.3.1.61 | sas:SAS1356 | -
Arylformamidase | N-Formylkynurenine + H2O <=> L-Kynurenine + Formate + H+ | cytosol | 3.5.1.9 | sply:Q5A_016075 or smu:SMU_1172c | -
Aryl-formylamine amidohydrolase | 5-Hydroxy-N-formylkynurenine + H2O <=> 5-Hydroxykynurenine + Formate + H+ | cytosol | 3.5.1.9 | sply:Q5A_016075 or smu:SMU_1172c | -
N-Formylanthranilate amidohydrolase | Formylanthranilate + H2O <=> Formate + H+ + Anthranilate | cytosol | 3.5.1.9 | sply:Q5A_016075 or smu:SMU_1172c | -
Indolepyruvate Decarboxylase | Indolepyruvate + H+ <=> CO2 + Indoleacetaldehyde | cytosol | 4.1.1.43, 4.1.1.74 | schr:DWB92_02035 | -

Genes: sau:SA1170, rsa:RSal33209_0845, sau:SA1924, sac:SACOL0154, sam:MW1861, dto:TOL2_C19160, mmai:sS8_3505, sam:MW2588, vei:Veis_0353, lagg:B0E33_10030, sas:SAS1356, sply:Q5A_016075, smu:SMU_1172c, schr:DWB92_02035